Vitamins and Cofactor Biosynthesis in Sphingomonas paucimobilis NBRC 13935
Subsystem of EMBL GEMs Sphingomonas paucimobilis NBRC 13935, a genome-scale metabolic model of Sphingomonas paucimobilis NBRC 13935. It holds 5 reactions and 3 genes.
The model file names no subsystems; reactions are grouped by the subsystem or pathway that their identifiers have in BiGG, VMH, KEGG or MetaCyc, so a group may be only a fragment of its pathway.

reaction | equation | compartment | EC | gene rule | PMID
Acyl Carrier Protein Synthase | CoA + H2O → 2 H+ + Pantetheine 4'-phosphate + Adenosine 3',5'-bisphosphate | cytosol | 3.6.1.- | I6G65_RS14005 | -
Hydroxymethylpyrimidine kinase (CTP) | 4-Amino-5-hydroxymethyl-2-methylpyrimidine + CTP → 4-Amino-2-methyl-5-phosphomethylpyrimidine + CDP + H+ | cytosol | - | thiD | -
Hydroxymethylpyrimidine kinase (UTP) | 4-Amino-5-hydroxymethyl-2-methylpyrimidine + UTP → 4-Amino-2-methyl-5-phosphomethylpyrimidine + H+ + UDP | cytosol | - | thiD | -
Hydroxymethylpyrimidine kinase (GTP) | 4-Amino-5-hydroxymethyl-2-methylpyrimidine + GTP → 4-Amino-2-methyl-5-phosphomethylpyrimidine + GDP + H+ | cytosol | - | thiD | -
Phosphopantothenate-cysteine ligase | D-4'-Phosphopantothenate + CTP + L-Cysteine → N-((R)-4-Phosphopantothenoyl)-L-cysteine + CDP + H+ + Phosphate | cytosol | 6.3.2.5 | coaBC | -